D-sorbitol degradation I in an organism or community that the file does not name
Subsystem of ccme_p (ZOROLOLO/Chroococcidiopsis_GEM), a genome-scale metabolic model of an organism or community that the file does not name. It holds 3 reactions and 1 gene.

1. ATP:D-fructose 6-phosphotransferase, EC 2.7.1.1, 2.7.1.2
   ATP + D-Fructose => H+ + ADP + D-fructose-6-phosphate  (cytosol)
   Genes: NZ_CP083761_1_2573
   KEGG R00760; MetaNetX MNXR106668

2. ATP:D-fructose 6-phosphotransferase, EC 2.7.1.1, 2.7.1.2
   ATP + D-Fructose => H+ + ADP + 6-O-phosphonato-beta-D-fructofuranose  (cytosol)
   Genes: NZ_CP083761_1_2573

3. ATP:D-fructose 6-phosphotransferase, EC 2.7.1.1, 2.7.1.2
   ATP + FRUCTOSE => H+ + ADP + 6-O-phosphonato-beta-D-fructofuranose  (cytosol)
   Genes: NZ_CP083761_1_2573